Glycosphingolipid metabolism in Homo sapiens
Subsystem of blankName (saracardoso/Metabolic_Models), a genome-scale metabolic model of Homo sapiens. It holds 21 reactions and 78 genes.

1. MAR00787, EC 3.2.1.45
   glucosylceramide pool + H2O → ceramide pool + glucose  (lysosome)
   Genes: GBA1 or SAPCD1

2. MAR00794, EC 3.1.6.2
   dehydroepiandrosterone sulfate + H2O → dehydroepiandrosterone + H+ + sulfate  (cytosol)
   Genes: STS

3. MAR00797, EC 3.1.4.12
   H2O + SM pool → ceramide pool + H+ + phosphocholine  (lysosome)
   Genes: SMPD3 or SMPD2 or SMPD4 or SMPD1 or ENPP7 Closed in the default model.

4. MAR00808, EC 3.2.1.52
   globoside + H2O → globotriaosylceramide + N-acetylgalactosamine  (lysosome)
   Genes: HEXB or HEXD or HEXA

5. MAR00804, EC 3.2.1.52
   globotriaosylceramide + H2O → galactose + LacCer pool  (lysosome)
   Genes: HEXB or HEXD or HEXA

6. MAR00832, EC 3.2.1.23
   GM1 + H2O → galactose + GM2  (lysosome)
   Genes: LCT and GLB1L and GLB1 and TMPPE Closed in the default model.

7. MAR00835
   GM2 + GM2A → GM2A-GM2  (lysosome)
   Genes: GM2A

8. MAR00836, EC 3.2.1.52
   GM2A-GM2 + H2O → GM2A + GM3 + N-acetylgalactosamine  (lysosome)
   Genes: HEXB or HEXD or HEXA

9. MAR00826, EC 3.2.1.18
   GM3 + H2O → LacCer pool + N-acetylneuraminate  (lysosome)
   Genes: NEU2 or NEU3 or NEU4 or NEU1

10. MAR00914, EC 3.2.1.46
   H2O + psychosine → galactose + sphingosine  (lysosome)
   Genes: GALC
   Evidence: PMID 8281145

11. MAR00919, EC 2.4.1.45
   ceramide pool + UDP-galactose → D-galactosyl-N-acylsphingosine + H+ + UDP  (cytosol)
   Genes: UGT8
   Evidence: PMID 9125199, 423891, 423891, 423891, 9125199, 9125199

12. MAR00924, EC 2.4.1.-
   D-galactosyl-N-acylsphingosine + UDP-galactose → digalactosylceramide + H+ + UDP  (cytosol)
   Genes: GLT8D1 or B4GALT7 or PIGV or PIGB or POMGNT1 or B4GALT1 or UGGT2 or GALNTL5 or GALNT7 or B4GALT2 or A4GNT or B4GALT6 or PIGZ or GLT8D2 or B4GALT4 or GCNT7 or STT3A or UGGT1 or B4GALNT3 or PIGM or OGT or GBGT1 or B3GNT7 or B4GALT5 or B4GALT3 or B3GALT2 or B3GALNT2 or POGLUT1 or STT3B or B4GALNT2 or MGAT5B or B3GNT2 or B3GALT1 or FUT9 or POFUT3 or QTGAL or B3GNT4 or B3GNT5 or B3GNT8 or B3GNT3 or FUT7 or B4GALNT4 or B3GALT5 or B3GLCT or ALG1L1P or FUT4 or POFUT4 or B3GNT6 or GLT6D1 or MGAT4D or B3GNT9 or ALG1L2
   Evidence: PMID 7930586, 7930586, 7930586

13. MAR00920, EC 2.4.1.45
   ceramide pool + UDP-galactose → D-galactosyl-N-acylsphingosine + H+ + UDP  (Golgi apparatus)
   Genes: UGT8
   Evidence: PMID 9125199, 423891, 423891, 423891, 9125199, 9125199 Closed in the default model.

14. MAR00925, EC 2.4.1.-
   D-galactosyl-N-acylsphingosine + UDP-galactose → digalactosylceramide + H+ + UDP  (Golgi apparatus)
   Genes: GLT8D1 or B4GALT7 or PIGV or PIGB or POMGNT1 or B4GALT1 or UGGT2 or GALNTL5 or GALNT7 or B4GALT2 or A4GNT or B4GALT6 or PIGZ or GLT8D2 or B4GALT4 or GCNT7 or STT3A or UGGT1 or B4GALNT3 or PIGM or OGT or GBGT1 or B3GNT7 or B4GALT5 or B4GALT3 or B3GALT2 or B3GALNT2 or POGLUT1 or STT3B or B4GALNT2 or MGAT5B or B3GNT2 or B3GALT1 or FUT9 or POFUT3 or QTGAL or B3GNT4 or B3GNT5 or B3GNT8 or B3GNT3 or FUT7 or B4GALNT4 or B3GALT5 or B3GLCT or ALG1L1P or FUT4 or POFUT4 or B3GNT6 or GLT6D1 or MGAT4D or B3GNT9 or ALG1L2
   Evidence: PMID 7930586, 7930586, 7930586 Closed in the default model.

15. MAR00921, EC 2.4.1.45
   ceramide pool + UDP-galactose → D-galactosyl-N-acylsphingosine + H+ + UDP  (endoplasmic reticulum)
   Genes: UGT8
   Evidence: PMID 9125199, 423891, 423891, 423891, 9125199, 9125199 Closed in the default model.

16. MAR00926, EC 2.4.1.-
   glucosylceramide pool + UDP-galactose → H+ + LacCer pool + UDP  (cytosol)
   Genes: GLT8D1 or B4GALT7 or PIGV or PIGB or POMGNT1 or B4GALT1 or UGGT2 or GALNTL5 or GALNT7 or B4GALT2 or A4GNT or B4GALT6 or PIGZ or GLT8D2 or B4GALT4 or GCNT7 or STT3A or UGGT1 or B4GALNT3 or PIGM or OGT or GBGT1 or B3GNT7 or B4GALT5 or B4GALT3 or B3GALT2 or B3GALNT2 or POGLUT1 or STT3B or B4GALNT2 or MGAT5B or B3GNT2 or B3GALT1 or FUT9 or POFUT3 or QTGAL or B3GNT4 or B3GNT5 or B3GNT8 or B3GNT3 or FUT7 or B4GALNT4 or B3GALT5 or B3GLCT or ALG1L1P or FUT4 or POFUT4 or B3GNT6 or GLT6D1 or MGAT4D or B3GNT9 or ALG1L2
   Evidence: PMID 11172001, 11172001, 11172001 Closed in the default model.

17. N-Acylsphingosine Galactosyltransferase (MAR03248), EC 2.4.1.47
   UDP-galactose + ceramide pool → H+ + UDP + D-galactosyl-N-acylsphingosine  (extracellular)
   Evidence: PMID 423891, 9125199 Closed in the default model.

18. N-Acylsphingosine Galactosyltransferase (MAR03249), EC 2.4.1.47
   UDP-galactose + ceramide pool → H+ + UDP + D-galactosyl-N-acylsphingosine  (nucleus)
   Evidence: PMID 423891, 9125199 Closed in the default model.

19. MAR00790, EC 3.1.6.8
   H2O + sulfatide → D-galactosyl-N-acylsphingosine + H+ + sulfate  (lysosome)
   Genes: ARSD or ARSA or ARSL Closed in the default model.

20. MAR00792, EC 2.8.2.11
   D-galactosyl-N-acylsphingosine + PAPS → H+ + PAP + sulfatide  (lysosome)
   Genes: GAL3ST1 Closed in the default model.

21. MAR00793, EC 3.2.1.46
   D-galactosyl-N-acylsphingosine + H2O → ceramide pool + glucose  (lysosome)
   Genes: GALC